Tyrosine metabolism in Pseudomonas aeruginosa PAO1
Subsystem of Pseudomonas_aeruginosa_PAO1_SEED_model (liaochen1988/Source_code_for_Pseudomonas_Metabolomics_Paper), a genome-scale metabolic model of Pseudomonas aeruginosa PAO1. It holds 14 reactions and 18 genes.
The model file names no subsystems; reactions are grouped by the subsystem or pathway that their identifiers have in BiGG, VMH, KEGG or MetaCyc, so a group may be only a fragment of its pathway.

- 2,4-Dihydroxyhept-2-enedioate => Pyruvate + 4-Oxobutanoate in the cytosol_0. rxn01203 (EC 4.1.2.-), encoded by fig|287.6655.peg.4361.
- O2 + Homogentisate <=> H+ + 4-Maleylacetoacetate in the cytosol_0. Homogentisate:oxygen 1,2-oxidoreductase (decyclizing) (EC 1.13.11.5), encoded by fig|287.6655.peg.2123.
- NADH + O2 + H+ + 3-Hydroxyphenylacetate => H2O + NAD + Homoprotocatechuate in the cytosol_0. 3-Hydroxyphenylacetate,NADH:oxygen oxidoreductase (3-hydroxylating) (EC 1.14.13.3, 1.14.14.9), encoded by fig|287.6655.peg.2391 or fig|287.6655.peg.4320.
- O2 + Homoprotocatechuate => H+ + 5-Carboxymethyl-2-hydroxymuconic semialdehyde in the cytosol_0. 3,4-Dihydroxyphenylacetate:oxygen 2,3-oxidoreductase (decyclizing) (EC 1.13.11.15), encoded by fig|287.6655.peg.4357 or fig|287.6655.peg.4357.
- H2O + NAD + 5-Carboxymethyl-2-hydroxymuconic semialdehyde => NADH + 2 H+ + 5-Carboxymethyl-2-hydroxymuconate in the cytosol_0. 5-carboxymethyl-2-hydroxymuconic-semialdehyde:NAD+ oxidoreductase (EC 1.1.1.312, 1.2.1.45, 1.2.1.60), encoded by fig|287.6655.peg.4356.
- 5-Carboxymethyl-2-hydroxymuconate <=> 5-Carboxy-2-oxohept-3-enedioate in the cytosol_0. 5 Carboxymethyl 2 hydroxymuconate delta2 delta4 2 oxo delta3 isomerase (EC 5.3.3.10), encoded by fig|287.6655.peg.4358.
- H+ + 5-Carboxy-2-oxohept-3-enedioate => CO2 + 2-Hydroxyhepta-2,4-dienedioate in the cytosol_0. 5-Oxopent-3-ene-1,2,5-tricarboxylate carboxy-lyase (EC 4.1.1.68), encoded by fig|287.6655.peg.4354.
- 2-Hydroxyhepta-2,4-dienedioate => 2-Oxohept-3-enedioate in the cytosol_0. rxn02885 (EC 5.3.2.M1, 5.3.3.-), encoded by fig|287.6655.peg.4355.
- H+ + L-Tyrosine => CO2 + Tyramine in the cytosol_0. L tyrosine carboxy lyase tyramine forming (EC 4.1.1.25, 4.1.1.28), encoded by fig|287.6655.peg.3898.
- 2,4-Dihydroxyhept-2-enedioate => H2O + 2-Oxohept-3-enedioate in the cytosol_0. rxn02883 (EC 4.2.1.-), encoded by fig|287.6655.peg.4360.
- NADH + O2 + H+ + 4-Hydroxyphenylacetate => H2O + NAD + Homoprotocatechuate in the cytosol_0. 4-hydroxyphenylacetate,NADH:oxygen oxidoreductase (3-hydroxylating) (EC 1.14.13.3, 1.14.14.9), encoded by fig|287.6655.peg.2391 or fig|287.6655.peg.4320.
- H+ + L-Dopa <=> CO2 + Dopamine in the cytosol_0. 3 4 Dihydroxy L phenylalanine carboxy lyase (EC 4.1.1.25, 4.1.1.28), encoded by fig|287.6655.peg.3898.
- O2 + Gentisate <=> H+ + Maleylpyruvate in the cytosol_0. Gentisate:oxygen 1,2-oxidoreductase (decyclizing) (EC 1.13.11.4), encoded by fig|287.6655.peg.2611.
- NAD + 3,4-Dihydroxyphenylethyleneglycol <=> NADH + H+ + 3,4-Dihydroxymandelaldehyde in the cytosol_0. 3,4-Dihydroxyphenylethyleneglycol:NAD+ oxidoreductase (EC 1.1.1.1), encoded by fig|287.6655.peg.5710 or fig|287.6655.peg.2410 or fig|287.6655.peg.5461 or fig|287.6655.peg.2105 or fig|287.6655.peg.1212 or fig|287.6655.peg.2243.

Genes: fig|287.6655.peg.4355, fig|287.6655.peg.4361, fig|287.6655.peg.2123, fig|287.6655.peg.4358, fig|287.6655.peg.4357, fig|287.6655.peg.4356, fig|287.6655.peg.2391, fig|287.6655.peg.4320, fig|287.6655.peg.3898, fig|287.6655.peg.4360, fig|287.6655.peg.2611, fig|287.6655.peg.4354, fig|287.6655.peg.5710, fig|287.6655.peg.2410, fig|287.6655.peg.5461, fig|287.6655.peg.2105, fig|287.6655.peg.1212, fig|287.6655.peg.2243